One subsystem of Path2Models BMID000000141747, a genome-scale metabolic model of Prochlorococcus marinus (strain MIT 9301): 21 reactions and 12 genes.
The model assigns no subsystems; reactions are grouped by the KEGG pathway of their KEGG reaction, so a group may be only a fragment of its pathway. Arrows are two-way because the pipeline did not curate directions.

reaction | equation | compartment | EC | gene rule | PMID
oxalosuccinate carboxy-lyase (2-oxoglutarate-forming) | H(+) + oxalatosuccinate(3-) <=> CO(2) + 2-oxoglutarate | intracellular | 1.1.1.41, 1.1.1.42, 4.1.1.- | P9301_17881 | -
Isocitrate:NAD+ oxidoreductase (decarboxylating) | NAD(+) + isocitrate(3-) <=> NADH(2-) + CO(2) + 2-oxoglutarate | intracellular | 1.1.1.286, 1.1.1.41 | P9301_17881 | -
2-oxoglutarate:ferredoxin oxidoreductase (decarboxylating) | 2 H(+) + CO(2) + 2 reduced ferredoxin + succinyl-CoA(5-) <=> CoA + 2 oxidized ferredoxin + 2-oxoglutarate | intracellular | 1.2.7.3 | P9301_14831 | -
R00621 | 2 H(+) + 2-oxoglutarate + Thiamine diphosphate <=> CO(2) + 3-Carboxy-1-hydroxypropyl-ThPP | intracellular | 1.2.4.2 | P9301_14831 | -
R03316 | [Dihydrolipoyllysine-residue succinyltransferase] S-succinyldihydrolipoyllysine + Thiamine diphosphate <=> 3-Carboxy-1-hydroxypropyl-ThPP + Enzyme N6-(lipoyl)lysine | intracellular | 1.2.4.2 | P9301_14831 | -
R03270 | H(+) + [Dihydrolipoyllysine-residue acetyltransferase] S-acetyldihydrolipoyllysine + Thiamine diphosphate <=> 2-Hydroxyethyl-ThPP + Enzyme N6-(lipoyl)lysine | intracellular | 1.2.4.1 | P9301_09281 or P9301_14731 or P9301_04241 or P9301_14831 | -
pyruvate:thiamin diphosphate acetaldehydetransferase (decarboxylating) | H(+) + H(+) + pyruvate + Thiamine diphosphate <=> CO(2) + 2-Hydroxyethyl-ThPP | intracellular | 1.2.4.1, 2.2.1.6, 4.1.1.1 | P9301_09281 or P9301_14731 or P9301_05521 or P9301_13461 or P9301_04241 or P9301_14831 | -
pyruvate:ferredoxin 2-oxidoreductase (CoA-acetylating) | H(+) + CO(2) + reduced ferredoxin + acetyl-CoA(4-) <=> CoA + oxidized ferredoxin + pyruvate | intracellular | 1.2.7.-, 1.2.7.1 | P9301_04241 or P9301_09281 or P9301_14731 or P9301_14831 | -
ATP:oxaloacetate carboxy-lyase (transphosphorylating;phosphoenolpyruvate-forming) | CO(2) + ADP + phosphoenolpyruvate <=> ATP + oxaloacetate | intracellular | 4.1.1.49 | P9301_17661 | -
acetyl-CoA:oxaloacetate C-acetyltransferase (thioester-hydrolysing) | H2O + acetyl-CoA(4-) + oxaloacetate <=> H(+) + CoA + citrate | intracellular | 2.3.3.1, 2.3.3.3, 4.1.3.7 | P9301_01811 | -
citrate hydro-lyase (cis-aconitate-forming) | H2O + cis-aconitate(3-) <=> citrate | intracellular | 4.2.1.3, 4.2.1.4 | P9301_18911 | -
acetyl-CoA:oxaloacetate C-acetyltransferase [(pro-S)-carboxymethyl-forming, ADP-phosphorylating] | CoA + citrate + ATP <=> acetyl-CoA(4-) + oxaloacetate + ADP + phosphate | intracellular | 2.3.3.8, 4.1.3.6 | P9301_01811 | -
acetyl-CoA:enzyme N6-(dihydrolipoyl)lysine S-acetyltransferase | dihydrolipoylprotein + acetyl-CoA(4-) <=> CoA + [Dihydrolipoyllysine-residue acetyltransferase] S-acetyldihydrolipoyllysine | intracellular | 2.3.1.12 | P9301_04241 or P9301_09281 or P9301_14731 or P9301_14831 | -
GTP:oxaloacetate carboxy-lyase (adding GTP;phosphoenolpyruvate-forming) | H(+) + oxaloacetate + GTP <=> CO(2) + GDP(2-) + phosphoenolpyruvate | intracellular | 4.1.1.32 | P9301_17661 | -
ITP:oxaloacetate carboxy-lyase (adding ITP; phosphoenolpyruvate-forming) | H(+) + CO(2) + phosphoenolpyruvate + IDP <=> ITP(3-) + oxaloacetate | intracellular | 4.1.1.32, 4.1.1.49 | P9301_17661 | -
enzyme N6-(dihydrolipoyl)lysine:NAD+ oxidoreductase | H(+) + NADH(2-) + Enzyme N6-(lipoyl)lysine <=> dihydrolipoylprotein + NAD(+) | intracellular | 1.8.1.4 | P9301_14831 or P9301_04241 or P9301_09281 or P9301_14731 | -
succinyl-CoA:enzyme N6-(dihydrolipoyl)lysine S-succinyltransferase | dihydrolipoylprotein + succinyl-CoA(5-) <=> CoA + [Dihydrolipoyllysine-residue succinyltransferase] S-succinyldihydrolipoyllysine | intracellular | 2.3.1.61 | P9301_14831 | -
Isocitrate:NADP+ oxidoreductase | H(+) + oxalatosuccinate(3-) + NADPH <=> NADP(+) + isocitrate(3-) | intracellular | 1.1.1.42 | P9301_17881 | -
isocitrate hydro-lyase (cis-aconitate-forming) | H2O + cis-aconitate(3-) <=> isocitrate(3-) | intracellular | 4.2.1.3 | P9301_18911 | -
Succinate:ubiquinone oxidoreductase | succinate(2-) + Ubiquinone <=> Ubiquinol + fumarate(2-) | intracellular | 1.3.5.1 | P9301_12651 | -
(S)-malate hydro-lyase (fumarate-forming) | H2O + fumarate(2-) <=> (S)-malate | intracellular | 4.2.1.2 | P9301_16561 | -

Genes: P9301_09281, P9301_14731, P9301_05521, P9301_13461, P9301_04241, P9301_14831, P9301_17881, P9301_16561, P9301_18911, P9301_01811, P9301_17661, P9301_12651

Subsystem: Citrate cycle (TCA cycle)